Butanoate metabolism in an organism or community that the file does not name
Subsystem of Model Exported from COBRA Toolbox (ashi198/FBA_analysis), a genome-scale metabolic model of an organism or community that the file does not name. It holds 5 reactions and 6 genes.

1. (S)-3-Hydroxybutanoyl-coa[c] 3-epimerase
   (S)-3-hydroxybutanoyl-CoA(4-) <-> (R)-3-hydroxybutanoyl-CoA(4-)  (cytoplasm)
   Genes: 1A01.fsa_assembly.RAST.CDS.4787 or 1A01.fsa_assembly.RAST.CDS.3679

2. glutaryl-CoA dehydrogenase
   FAD + glutaryl-CoA(5-) + H+ -> crotonoyl-CoA(4-) + CO2 + FADH2  (cytoplasm)
   Genes: 1A01.fsa_assembly.RAST.CDS.265

3. acyl-CoA dehydrogenase (butanoyl-CoA), EC 1.3.1.44, 1.3.1.9, 1.3.99.2
   crotonoyl-CoA(4-) + H+ + NADH <-> Butanoyl-CoA + NAD+  (cytoplasm)
   Genes: 1A01.fsa_assembly.RAST.CDS.4491 or 1A01.fsa_assembly.RAST.CDS.266

4. acyl-CoA dehydrogenase (butanoyl-CoA)
   Butanoyl-CoA + FAD -> crotonoyl-CoA(4-) + FADH2  (cytoplasm)
   Genes: 1A01.fsa_assembly.RAST.CDS.265

5. succinate-semialdehyde dehydrogenase (NADP), reversible
   H2O + NADP+ + Succinic semialdehyde <-> 2 H+ + NADPH + Succinate  (cytoplasm)
   Genes: 1A01.fsa_assembly.RAST.CDS.2928